Phosphatidylcholine Biosynthesis PC(18:2(9Z,12Z)/20:5(5Z,8Z,11Z,14Z,17Z)) (SMP0080645, PW081661)

Organism: Bos taurus
Category: Metabolite Pathway / Metabolic
Propagated by homology from SMP0014466

Summary
Phosphatidylcholines (PC) are a class of phospholipids that incorporate a phosphocholine headgroup into a diacylglycerol backbone. They are the most abundant phospholipid in eukaryotic cell membranes and has both structural and signalling roles. In eukaryotes, there exist two phosphatidylcholine biosynthesis pathways: the Kennedy pathway and the methylation pathway. The Kennedy pathway begins with the direct phosphorylation of free choline into phosphocholine followed by conversion into CDP-choline and subsequently phosphatidylcholine. It is the major synthesis route in animals. The methylation pathway involves the 3 successive methylations of phosphatidylethanolamine to form phosphatidylcholine. The first reaction of the Kennedy pathway involves the cytosol-localized enzyme choline/ethanolamine kinase catalyzing the conversion of choline into phosphocholine. Second, choline-phosphate cytidylyltransferase, localized to the endoplasmic reticulum membrane, catalyzes the conversion of phosphocholine to CDP-choline. Last, choline/ethanolaminephosphotransferase catalyzes phosphatidylcholine biosynthesis from CDP-choline. It requires either magnesium or manganese ions as cofactors. A parallel Kennedy pathway forms phosphatidylethanolamine from ethanolamine - the only difference being a different enzyme, ethanolamine-phosphate cytidylyltransferase, catalyzing the second step. Phosphatidylethanolamine is also synthesized from phosphatidylserine in the mitochondrial membrane by phosphatidylserine decarboxylase. Phosphatidylethanolamine funnels into the methylation pathway in which phosphatidylethanolamine N-methyltransferase (PEMT) then catalyzes three sequential N-methylation steps to convert phosphatidylethanolamine to phosphatidylcholine. PEMT uses S-adenosyl-L-methionine as a methyl donor.

Proteins
Phosphatidylethanolamine N-methyltransferase (PEMT, Q7YRH6); Phosphatidylserine decarboxylase proenzyme, mitochondrial (PISD, Q58DH2); Ethanolamine-phosphate cytidylyltransferase (PCYT2, Q5EA75); Choline kinase alpha (CHKA, F1MI39); Ethanolaminephosphotransferase 1 (SELENOI, Q17QM4)

Metabolites
Adenosine diphosphate; Adenosine triphosphate; CDP-Choline; CDP-Ethanolamine; Carbon dioxide; Choline; Cytidine monophosphate; Cytidine triphosphate; DG(18:2(9Z,12Z)/20:5(5Z,8Z,11Z,14Z,17Z)/0:0); Ethanolamine; Hydrogen Ion; O-Phosphoethanolamine; PC(18:2(9Z,12Z)/20:5(5Z,8Z,11Z,14Z,17Z)); PE(18:2(9Z,12Z)/20:5(5Z,8Z,11Z,14Z,17Z)); PE-NMe(18:2(9Z,12Z)/20:5(5Z,8Z,11Z,14Z,17Z)); PE-NMe2(18:2(9Z,12Z)/20:5(5Z,8Z,11Z,14Z,17Z)); PS(18:2(9Z,12Z)/20:5(5Z,8Z,11Z,14Z,17Z)); Phosphorylcholine; Pyrophosphate; S-Adenosylhomocysteine; S-Adenosylmethionine

Reactions
1. PS(18:2(9Z,12Z)/20:5(5Z,8Z,11Z,14Z,17Z)) => Carbon dioxide + PE(18:2(9Z,12Z)/20:5(5Z,8Z,11Z,14Z,17Z)); catalysed by Phosphatidylserine decarboxylase proenzyme, mitochondrial (PISD)
2. Transport: PE(18:2(9Z,12Z)/20:5(5Z,8Z,11Z,14Z,17Z)) [Endoplasmic Reticulum Membrane] => PE(18:2(9Z,12Z)/20:5(5Z,8Z,11Z,14Z,17Z)) [Mitochondrial membrane]
3. Transport: PE(18:2(9Z,12Z)/20:5(5Z,8Z,11Z,14Z,17Z)) [Mitochondrial Inner Membrane] => PE(18:2(9Z,12Z)/20:5(5Z,8Z,11Z,14Z,17Z)) [Mitochondrial membrane]
4. PE(18:2(9Z,12Z)/20:5(5Z,8Z,11Z,14Z,17Z)) + S-Adenosylmethionine => S-Adenosylhomocysteine + PE-NMe(18:2(9Z,12Z)/20:5(5Z,8Z,11Z,14Z,17Z)); catalysed by Phosphatidylethanolamine N-methyltransferase (PEMT)
5. PE-NMe(18:2(9Z,12Z)/20:5(5Z,8Z,11Z,14Z,17Z)) + S-Adenosylmethionine => S-Adenosylhomocysteine + PE-NMe2(18:2(9Z,12Z)/20:5(5Z,8Z,11Z,14Z,17Z)); catalysed by Phosphatidylethanolamine N-methyltransferase (PEMT); EC 2.1.1.71
6. PE-NMe2(18:2(9Z,12Z)/20:5(5Z,8Z,11Z,14Z,17Z)) + S-Adenosylmethionine => S-Adenosylhomocysteine + PC(18:2(9Z,12Z)/20:5(5Z,8Z,11Z,14Z,17Z)); catalysed by Phosphatidylethanolamine N-methyltransferase (PEMT); EC 2.1.1.71
7. Transport: PC(18:2(9Z,12Z)/20:5(5Z,8Z,11Z,14Z,17Z)) [Endoplasmic Reticulum Membrane] => PC(18:2(9Z,12Z)/20:5(5Z,8Z,11Z,14Z,17Z)) [Mitochondrial membrane]
8. Ethanolamine + Adenosine triphosphate => Adenosine diphosphate + Hydrogen Ion + O-Phosphoethanolamine; catalysed by Choline kinase alpha (CHKA); EC 2.7.1.82
9. Cytidine triphosphate + O-Phosphoethanolamine => CDP-Ethanolamine + Pyrophosphate; catalysed by Ethanolamine-phosphate cytidylyltransferase (PCYT2); EC 2.7.7.14
10. DG(18:2(9Z,12Z)/20:5(5Z,8Z,11Z,14Z,17Z)/0:0) + CDP-Ethanolamine => Cytidine monophosphate + PE(18:2(9Z,12Z)/20:5(5Z,8Z,11Z,14Z,17Z)); catalysed by Ethanolaminephosphotransferase 1 (SELENOI)
11. Choline + Adenosine triphosphate => Adenosine diphosphate + Phosphorylcholine; catalysed by Choline kinase alpha (CHKA)
12. Cytidine triphosphate + Phosphorylcholine => CDP-Choline + Pyrophosphate; catalysed by Ethanolamine-phosphate cytidylyltransferase (PCYT2); EC 2.7.7.15
13. DG(18:2(9Z,12Z)/20:5(5Z,8Z,11Z,14Z,17Z)/0:0) + CDP-Choline => Cytidine monophosphate + PC(18:2(9Z,12Z)/20:5(5Z,8Z,11Z,14Z,17Z)) + Hydrogen Ion; catalysed by Ethanolaminephosphotransferase 1 (SELENOI)

References
PMID 16305752, PMID 19393038, PMID 6859873